SRR9275443.asm1 (Gibbons-Lab/2021_microbiome_course_data): Alanine and Aspartate Metabolism
Organism: an organism or community that the file does not name
7 reactions and 12 genes.
The model file names no subsystems; reactions are grouped by the subsystem or pathway that their identifiers have in BiGG, VMH, KEGG or MetaCyc, so a group may be only a fragment of its pathway.

1. Alanine racemase (ALAR), EC 5.1.1.1
   L-Alanine <=> D-Alanine  (cytosol)
   Genes: k141_27_78 or k141_62_67
   Rhea 20249, 20250; KEGG R00401; MetaNetX MNXR95693

2. L-alanine transaminase (ALATA_L), EC 2.6.1.2
   2-Oxoglutarate + L-Alanine <=> L-Glutamate + Pyruvate  (cytosol)
   Genes: k141_10_51 or k141_18_5 or k141_33_78 or k141_36_25
   Rhea 19453, 19454; KEGG R00258; MetaNetX MNXR95698

3. Aspartate transaminase (ASPTA), EC 2.6.1.1
   2-Oxoglutarate + L-Aspartate <=> L-Glutamate + Oxaloacetate  (cytosol)
   Genes: k141_10_51 or k141_18_5 or k141_31_34 or k141_36_25 or k141_43_14
   Rhea 21824, 21825; KEGG R00355; MetaNetX MNXR96079

4. L-asparaginase (ASNN), EC 3.5.1.1, 3.5.1.38, 3.5.5.4
   L-Asparagine + H2O => L-Aspartate + Ammonium  (cytosol)
   Genes: k141_52_103 or k141_62_75
   Rhea 21016, 21017; KEGG R00485; MetaNetX MNXR96056

5. Asparagine synthase (glutamine-hydrolysing) (ASNS1), EC 6.3.5.4
   L-Aspartate + ATP + L-Glutamine + H2O => AMP + L-Asparagine + L-Glutamate + H+ + Diphosphate  (cytosol)
   Genes: k141_52_103
   Rhea 12228, 12229; KEGG R00578; MetaNetX MNXR96059

6. L-aspartate oxidase (ASPO1), EC 1.4.3.16, 1.4.3.2
   L-Aspartate + H2O + O2 => Hydrogen peroxide + Ammonium + Oxaloacetate  (cytosol)
   Genes: k141_28_77
   Rhea 19025, 19026; KEGG R00357; MetaNetX MNXR96088

7. L-aspartase (ASPT), EC 4.3.1.1
   L-Aspartate => Fumarate + Ammonium  (cytosol)
   Genes: k141_66_12
   Rhea 16601, 16602; KEGG R00490; MetaNetX MNXR96099